Glyoxylate and dicarboxylate metabolism in Shewanella baltica
Subsystem of Shewanella_baltica_S5_bc05_testmultiplegenomes (TheMEMOLab/SalmonMicrobialGenomeAtlas_SMGA), a genome-scale metabolic model of Shewanella baltica. It holds 7 reactions and 18 genes.

reaction | equation | compartment | EC | gene rule | PMID
FDH: Formate Dehydrogenase | Formate + NAD+ -> CO2 + NADH | cytosol | 1.2.1.2 | (Shewanella_baltica_S5_bc05__testmultiplegenomes.RAST.CDS.4430 or Shewanella_baltica_S5_bc05__testmultiplegenomes.RAST.CDS.2292 or Shewanella_baltica_S5_bc05__testmultiplegenomes.RAST.CDS.107 or Shewanella_baltica_S5_bc05__testmultiplegenomes.RAST.CDS.4434) or (Shewanella_baltica_S5_bc05__testmultiplegenomes.RAST.CDS.104 or Shewanella_baltica_S5_bc05__testmultiplegenomes.RAST.CDS.105) or Shewanella_baltica_S5_bc05__testmultiplegenomes.RAST.CDS.2294 or Shewanella_baltica_S5_bc05__testmultiplegenomes.RAST.CDS.106 or Shewanella_baltica_S5_bc05__testmultiplegenomes.RAST.CDS.2293 | -
GLFRDO: glu-L[c]:ferredoxin oxidoreductase (transaminating) | Oxidized ferredoxin + 2 L-glutamate <-> 2-Oxoglutarate + Reduced ferredoxin + L-glutamine | cytosol | - | Shewanella_baltica_S5_bc05__testmultiplegenomes.RAST.CDS.2093 or Shewanella_baltica_S5_bc05__testmultiplegenomes.RAST.CDS.666 | -
GLXS: Glyoxylate synthase, reversible | CoA + H+ + L-malate <-> Acetyl-CoA + glyoxylate + H2O | cytosol | - | Shewanella_baltica_S5_bc05__testmultiplegenomes.RAST.CDS.3212 | -
GLXO1: Glyoxylate Oxidase | glyoxylate + H2O + NAD+ -> 2 H+ + NADH + oxalate(2-) | cytosol | - | Shewanella_baltica_S5_bc05__testmultiplegenomes.RAST.CDS.4407 or Shewanella_baltica_S5_bc05__testmultiplegenomes.RAST.CDS.3492 | -
PGLYCP: Phosphoglycolate Phosphatase | 2-phosphonatoglycolate(3-) + H2O -> glycolate + phosphate | cytosol | 3.1.3.18 | Shewanella_baltica_S5_bc05__testmultiplegenomes.RAST.CDS.268 or Shewanella_baltica_S5_bc05__testmultiplegenomes.RAST.CDS.2371 or Shewanella_baltica_S5_bc05__testmultiplegenomes.RAST.CDS.2371 or Shewanella_baltica_S5_bc05__testmultiplegenomes.RAST.CDS.1732 | -
TRSAR: tartronate semialdehyde reductase irreversible | 2-Hydroxy-3-oxopropanoate + H+ + NADH -> D-glycerate + NAD+ | cytosol | - | Shewanella_baltica_S5_bc05__testmultiplegenomes.RAST.CDS.1820 | -
TRSARry: tartronate semialdehyde reductase, NADP | 2-Hydroxy-3-oxopropanoate + H+ + NADPH <-> D-glycerate + NADP+ | cytosol | - | Shewanella_baltica_S5_bc05__testmultiplegenomes.RAST.CDS.1820 | -